One subsystem of 682148.3 (emmamglass/Gardnerella_Pangenome), a genome-scale metabolic model of Gardnerella vaginalis 5-1: 8 reactions and 6 genes.
The model file names no subsystems; reactions are grouped by the subsystem or pathway that their identifiers have in BiGG, VMH, KEGG or MetaCyc, so a group may be only a fragment of its pathway.
Identifiers like gva:HMPREF0424_0892 are KEGG genes, often of other species, which seem to stand in for this genome's matching genes.

- Toxopyrimidine -> AIR in the cytosol. rxn02485, encoded by gva:HMPREF0424_0892.
- 4-Methyl-5--2-hydroxyethyl-thiazole + ATP <-> 4-Methyl-5--2-phosphoethyl-thiazole + ADP + H+ in the cytosol. Hydroxyethylthiazole Kinase (EC 2.7.1.50), encoded by gva:HMPREF0424_1158.
- Glycine -> Iminoglycine + 2 H+ in the cytosol. glycine oxidase (EC 1.4.3.19), encoded by gva:HMPREF0424_1286.
- ATP + Toxopyrimidine <-> ADP + H+ + 4-Amino-5-phosphomethyl-2-methylpyrimidine in the cytosol. Hydroxymethylpyrimidine Kinase (Phosphorylating) (EC 2.7.1.49), encoded by gva:HMPREF0424_1159.
- 4-Amino-5-phosphomethyl-2-methylpyrimidine + ATP <-> 4-Amino-2-methyl-5-diphosphomethylpyrimidine + ADP in the cytosol. Hydroxymethylpyrimidine Phosphokinase (EC 2.7.4.7), encoded by gva:HMPREF0424_1159.
- Thiamine phosphate + H2O -> Thiamin + Phosphate + H+ in the cytosol. Rxnqt-4191.D (EC 3.1.3.-, 3.1.3.100, 3.1.3.2), encoded by psuu:Psuf_007680.
- ATP + Thiamin <-> AMP + TPP + H+ in the cytosol. Thiamine Pyrophosphokinase (EC 2.7.6.2), encoded by gva:HMPREF0424_0473.
- TPP + H2O <-> Phosphate + H+ + Thiamine phosphate in the cytosol. Thiamin Diphosphate Phosphohydrolase (EC 3.6.1.15), encoded by psuu:Psuf_007680.

Genes: gva:HMPREF0424_0892, gva:HMPREF0424_1158, gva:HMPREF0424_1286, gva:HMPREF0424_1159, psuu:Psuf_007680, gva:HMPREF0424_0473

Subsystem: Thiamine metabolism